8-oxo-(d)GTP detoxification I in an organism or community that the file does not name
Subsystem of bin_019 (David-Lee86/min-com-choc), a genome-scale metabolic model of an organism or community that the file does not name. It holds 4 reactions and 1 gene.

- dGTP + 2 hydroxyl radical → 8-oxo-dGTP + H2O in the cytosol. RXN-11410, no gene assigned.
- 8-oxo-dGTP + H2O → H+ + 8-oxo-dGMP + diphosphate in the cytosol. 8-oxo-dGTP diphosphohydrolase, encoded by bin_019_contig20_182180_182638_+.
- GTP + 2 hydroxyl radical → 8-oxo-GTP + H2O in the cytosol. RXN-11409, no gene assigned.
- 8-oxo-GTP + H2O → H+ + 8-oxo-GMP + diphosphate in the cytosol. RXN-11397, no gene assigned.